A KEGG organism pathway
Organism: Fructobacillus americanaquae (Prokaryotes > Bacteria > Bacilli > Fructobacillus) (part 2 of 3)
Projected from a reference pathway through KEGG orthologs, so not all of it need apply to this organism.

## Reaction sequence 19
Step 10: alpha-D-Glucose 6-phosphate <=> beta-D-Glucose 6-phosphate (R02739, EC 5.3.1.9). Catalysed by glucose-6-phosphate isomerase: M3M36_05270.

## Reaction sequence 20 (genes listed for only part of it)
Step 1: L-Aspartate <=> 4-Phospho-L-aspartate. Reaction R00480 (M3M36_00175), as in step 1 of reaction sequence 6.
Step 2: 4-Phospho-L-aspartate <=> L-Aspartate 4-semialdehyde. Reaction R02291 (M3M36_00195), as in step 2 of reaction sequence 6.
Step 3: L-Aspartate 4-semialdehyde <=> (2S,4S)-4-Hydroxy-2,3,4,5-tetrahydrodipicolinate. L-Aspartate 4-semialdehyde + Pyruvate <=> (2S,4S)-4-Hydroxy-2,3,4,5-tetrahydrodipicolinate + H2O (R10147, EC 4.3.3.7). Catalysed by 4-hydroxy-tetrahydrodipicolinate synthase: dapA (M3M36_01405).
Step 4: (2S,4S)-4-Hydroxy-2,3,4,5-tetrahydrodipicolinate <=> 2,3,4,5-Tetrahydrodipicolinate. 2,3,4,5-Tetrahydrodipicolinate + NAD+ + H2O <=> (2S,4S)-4-Hydroxy-2,3,4,5-tetrahydrodipicolinate + NADH + H+ (R04198, EC 1.17.1.8). Catalysed by 4-hydroxy-tetrahydrodipicolinate reductase: dapB (M3M36_01400). Alternatively: 2,3,4,5-Tetrahydrodipicolinate + NADP+ + H2O <=> (2S,4S)-4-Hydroxy-2,3,4,5-tetrahydrodipicolinate + NADPH + H+ (R04199, EC 1.17.1.8). Catalysed by 4-hydroxy-tetrahydrodipicolinate reductase: dapB.
Step 5: 2,3,4,5-Tetrahydrodipicolinate <=> N-Acetyl-L-2-amino-6-oxopimelate. 2,3,4,5-Tetrahydrodipicolinate + Acetyl-CoA + H2O <=> N-Acetyl-L-2-amino-6-oxopimelate + CoA (R04364, EC 2.3.1.89). Catalysed by tetrahydrodipicolinate N-acetyltransferase: dapD (M3M36_01415).
Step 6: N-Acetyl-L-2-amino-6-oxopimelate <=> N6-Acetyl-LL-2,6-diaminoheptanedioate. N6-Acetyl-LL-2,6-diaminoheptanedioate + 2-Oxoglutarate <=> N-Acetyl-L-2-amino-6-oxopimelate + L-Glutamate (R04467, EC 2.6.1.-). Catalysed by aminotransferase: M3M36_01205, M3M36_01210, M3M36_01395.
Step 7: N6-Acetyl-LL-2,6-diaminoheptanedioate <=> LL-2,6-Diaminoheptanedioate. N6-Acetyl-LL-2,6-diaminoheptanedioate + H2O <=> Acetate + LL-2,6-Diaminoheptanedioate (R02733, EC 3.5.1.47). Catalysed by N-acetyldiaminopimelate deacetylase: M3M36_01410.
Step 8: LL-2,6-Diaminoheptanedioate <=> meso-2,6-Diaminoheptanedioate. Reaction R02735. No gene is listed for this step.
Step 9: meso-2,6-Diaminoheptanedioate <=> L-Lysine. meso-2,6-Diaminoheptanedioate <=> L-Lysine + CO2 (R00451, EC 4.1.1.20). Catalysed by diaminopimelate decarboxylase: lysA (M3M36_01420).

## Reaction sequence 21 (genes listed for only part of it)
Step 1: L-Aspartate <=> 4-Phospho-L-aspartate. Reaction R00480 (M3M36_00175), as in step 1 of reaction sequence 6.
Step 2: 4-Phospho-L-aspartate <=> L-Aspartate 4-semialdehyde. Reaction R02291 (M3M36_00195), as in step 2 of reaction sequence 6.
Step 3: L-Aspartate 4-semialdehyde <=> L-Homoserine. Reaction R01773 (M3M36_00185), as in step 3 of reaction sequence 6. Alternatively: Reaction R01775 (M3M36_00185), as in step 3 of reaction sequence 6.
Step 4: L-Homoserine <=> O-Succinyl-L-homoserine. Succinyl-CoA + L-Homoserine <=> CoA + O-Succinyl-L-homoserine (R01777, EC 2.3.1.46). Catalysed by homoserine O-succinyltransferase/O-acetyltransferase: M3M36_02615.
Step 5: O-Succinyl-L-homoserine <=> L-Cystathionine. O-Succinyl-L-homoserine + L-Cysteine <=> L-Cystathionine + Succinate (R03260, EC 2.5.1.48). Catalysed by cystathionine gamma-synthase: M3M36_02605.
Step 6: From the product of step 3: L-Homoserine <=> O-Phospho-L-homoserine. Reaction R01771 (thrB), as in step 4 of reaction sequence 6.
Step 7: O-Phospho-L-homoserine <=> L-Cystathionine. Reaction R13363. No gene is listed for this step.
Step 8: L-Cystathionine <=> L-Homocysteine. L-Cystathionine + H2O <=> L-Homocysteine + Ammonia + Pyruvate (R01286, EC 4.4.1.13). Catalysed by cysteine-S-conjugate beta-lyase: M3M36_02600.
Step 9: L-Homocysteine <=> L-Methionine. Reaction R00946 or R04405. No gene is listed for this step.

## Reaction sequence 22
Step 1: L-Glutamine <=> Carbamoyl phosphate. 2 ATP + L-Glutamine + HCO3- + H2O <=> 2 ADP + Orthophosphate + L-Glutamate + Carbamoyl phosphate (R00575, EC 6.3.5.5). Catalysed by carbamoyl-phosphate synthase large subunit: M3M36_01290, carB (M3M36_05875); carbamoyl-phosphate synthase small subunit: M3M36_01295, M3M36_05870.
Step 2: Carbamoyl phosphate <=> N-Carbamoyl-L-aspartate. Carbamoyl phosphate + L-Aspartate <=> Orthophosphate + N-Carbamoyl-L-aspartate (R01397, EC 2.1.3.2). Catalysed by aspartate carbamoyltransferase catalytic subunit: M3M36_05860.
Step 3: N-Carbamoyl-L-aspartate <=> (S)-Dihydroorotate. (S)-Dihydroorotate + H2O <=> N-Carbamoyl-L-aspartate (R01993, EC 3.5.2.3). Catalysed by dihydroorotase: M3M36_05865.
Step 4: (S)-Dihydroorotate <=> Orotate. (S)-Dihydroorotate + Fumarate <=> Orotate + Succinate (R01867, EC 1.3.98.1). Catalysed by dihydroorotate dehydrogenase (fumarate): M3M36_05880.
Step 5: Orotate + 5-Phospho-alpha-D-ribose 1-diphosphate <=> Orotidine 5'-phosphate. Orotidine 5'-phosphate + Diphosphate <=> Orotate + 5-Phospho-alpha-D-ribose 1-diphosphate (R01870, EC 2.4.2.10). Catalysed by orotate phosphoribosyltransferase: pyrE (M3M36_04585).
Step 6: Orotidine 5'-phosphate <=> UMP. Orotidine 5'-phosphate <=> UMP + CO2 (R00965, EC 4.1.1.23). Catalysed by orotidine-5'-phosphate decarboxylase: pyrF (M3M36_04590).

## Reaction sequence 23 (genes listed for only part of it)
Step 1: Malonyl-[acyl-carrier protein] <=> Malonyl-[acp] methyl ester. Reaction R09543. No gene is listed for this step.
Step 2: Malonyl-[acp] methyl ester <=> 3-Ketoglutaryl-[acp] methyl ester. Malonyl-[acp] methyl ester + Malonyl-[acyl-carrier protein] <=> 3-Ketoglutaryl-[acp] methyl ester + CO2 + Acyl-carrier protein (R10115, EC 2.3.1.179). Catalysed by 3-oxoacyl-[acyl-carrier-protein] synthase II: fabF.
Step 3: 3-Ketoglutaryl-[acp] methyl ester <=> 3-Hydroxyglutaryl-[acp] methyl ester. 3-Ketoglutaryl-[acp] methyl ester + NADPH + H+ <=> 3-Hydroxyglutaryl-[acp] methyl ester + NADP+ (R10116, EC 1.1.1.100). Catalysed by 3-oxoacyl-[acyl-carrier protein] reductase: M3M36_01465, M3M36_04645, M3M36_05455.
Step 4: 3-Hydroxyglutaryl-[acp] methyl ester <=> Enoylglutaryl-[acp] methyl ester. 3-Hydroxyglutaryl-[acp] methyl ester <=> Enoylglutaryl-[acp] methyl ester + H2O (R10117, EC 4.2.1.59). Catalysed by 3-hydroxyacyl-[acyl-carrier-protein] dehydratase: fabZ.
Step 5: Enoylglutaryl-[acp] methyl ester <=> Glutaryl-[acp] methyl ester. Reaction R10118. No gene is listed for this step.
Step 6: Glutaryl-[acp] methyl ester <=> 3-Ketopimeloyl-[acp] methyl ester. Glutaryl-[acp] methyl ester + Malonyl-[acyl-carrier protein] <=> 3-Ketopimeloyl-[acp] methyl ester + CO2 + Acyl-carrier protein (R10119, EC 2.3.1.179). Catalysed by 3-oxoacyl-[acyl-carrier-protein] synthase II: fabF.
Step 7: 3-Ketopimeloyl-[acp] methyl ester <=> 3-Hydroxypimeloyl-[acp] methyl ester. 3-Ketopimeloyl-[acp] methyl ester + NADPH + H+ <=> 3-Hydroxypimeloyl-[acp] methyl ester + NADP+ (R10120, EC 1.1.1.100). Catalysed by 3-oxoacyl-[acyl-carrier protein] reductase: M3M36_01465, M3M36_04645, M3M36_05455.
Step 8: 3-Hydroxypimeloyl-[acp] methyl ester <=> Enoylpimeloyl-[acp] methyl ester. 3-Hydroxypimeloyl-[acp] methyl ester <=> Enoylpimeloyl-[acp] methyl ester + H2O (R10121, EC 4.2.1.59). Catalysed by 3-hydroxyacyl-[acyl-carrier-protein] dehydratase: fabZ.
Step 9: Enoylpimeloyl-[acp] methyl ester <=> Pimeloyl-[acyl-carrier protein] methyl ester. Reaction R10122. No gene is listed for this step.
Step 10: Pimeloyl-[acyl-carrier protein] methyl ester <=> Pimeloyl-[acyl-carrier protein]. Reaction R09725. No gene is listed for this step.

## Reaction sequence 24 (genes listed for only part of it)
Step 1: Acetyl-CoA <=> Acetoacetyl-CoA. Reaction R00238. No gene is listed for this step.
Step 2: Acetoacetyl-CoA + Acetyl-CoA <=> (S)-3-Hydroxy-3-methylglutaryl-CoA. (S)-3-Hydroxy-3-methylglutaryl-CoA + CoA <=> Acetyl-CoA + H2O + Acetoacetyl-CoA (R01978, EC 2.3.3.10). Catalysed by hydroxymethylglutaryl-CoA synthase: M3M36_00300.
Step 3: (S)-3-Hydroxy-3-methylglutaryl-CoA <=> (R)-Mevalonate. Reaction R02082. No gene is listed for this step.
Step 4: (R)-Mevalonate <=> (R)-5-Phosphomevalonate. ATP + (R)-Mevalonate <=> ADP + (R)-5-Phosphomevalonate (R02245, EC 2.7.1.36). Catalysed by mevalonate kinase: mvk (M3M36_01435).
Step 5: (R)-5-Phosphomevalonate <=> (R)-5-Diphosphomevalonate. ATP + (R)-5-Phosphomevalonate <=> ADP + (R)-5-Diphosphomevalonate (R03245, EC 2.7.4.2). Catalysed by phosphomevalonate kinase: M3M36_01445.
Step 6: (R)-5-Diphosphomevalonate <=> Isopentenyl diphosphate. ATP + (R)-5-Diphosphomevalonate <=> ADP + Orthophosphate + Isopentenyl diphosphate + CO2 (R01121, EC 4.1.1.33). Catalysed by diphosphomevalonate decarboxylase: mvaD (M3M36_01440).
Step 7: Isopentenyl diphosphate <=> Dimethylallyl diphosphate (R01123, EC 5.3.3.2). Catalysed by isopentenyl-diphosphate Delta-isomerase: fni (M3M36_01450).

## Reaction sequence 25 (genes listed for only part of it)
Step 1: Phosphoenolpyruvate + D-Erythrose 4-phosphate <=> 2-Dehydro-3-deoxy-D-arabino-heptonate 7-phosphate. Reaction R01826. No gene is listed for this step.
Step 2: 2-Dehydro-3-deoxy-D-arabino-heptonate 7-phosphate <=> 3-Dehydroquinate. Reaction R03083. No gene is listed for this step.
Step 3: 3-Dehydroquinate <=> 3-Dehydroshikimate. 3-Dehydroquinate <=> 3-Dehydroshikimate + H2O (R03084, EC 4.2.1.10). Catalysed by 3-dehydroquinate dehydratase I: aroD (M3M36_05395).
Step 4: 3-Dehydroshikimate <=> Shikimate. Reaction R02413. No gene is listed for this step.
Step 5: Shikimate <=> Shikimate 3-phosphate. ATP + Shikimate <=> ADP + Shikimate 3-phosphate (R02412, EC 2.7.1.71). Catalysed by shikimate kinase: M3M36_05370.
Step 6: Shikimate 3-phosphate <=> 5-O-(1-Carboxyvinyl)-3-phosphoshikimate. Phosphoenolpyruvate + Shikimate 3-phosphate <=> Orthophosphate + 5-O-(1-Carboxyvinyl)-3-phosphoshikimate (R03460, EC 2.5.1.19). Catalysed by 3-phosphoshikimate 1-carboxyvinyltransferase: aroA (M3M36_05380).
Step 7: 5-O-(1-Carboxyvinyl)-3-phosphoshikimate <=> Chorismate. 5-O-(1-Carboxyvinyl)-3-phosphoshikimate <=> Chorismate + Orthophosphate (R01714, EC 4.2.3.5). Catalysed by chorismate synthase: aroC (M3M36_05385).

## Reaction sequence 26 (genes listed for only part of it)
Step 1: IMP <=> Xanthosine 5'-phosphate. IMP + NAD+ + H2O <=> Xanthosine 5'-phosphate + NADH + H+ (R01130, EC 1.1.1.205). Catalysed by IMP dehydrogenase: M3M36_06450, M3M36_06455.
Step 2: Xanthosine 5'-phosphate <=> GMP. ATP + Xanthosine 5'-phosphate + Ammonia <=> AMP + Diphosphate + GMP (R01230, EC 6.3.5.2). Catalysed by GMP synthase (glutamine-hydrolysing): guaA (M3M36_06460). Alternatively: ATP + Xanthosine 5'-phosphate + L-Glutamine + H2O <=> AMP + Diphosphate + GMP + L-Glutamate (R01231, EC 6.3.5.2). Catalysed by GMP synthase (glutamine-hydrolysing): guaA.
Step 3: GMP <=> GDP. ATP + GMP <=> ADP + GDP (R00332, EC 2.7.4.8). Catalysed by guanylate kinase: gmk (M3M36_02275), M3M36_05175.
Step 4: GDP <=> GTP. Reaction R00330. No gene is listed for this step.

## Reaction sequence 27 (genes listed for only part of it)
Step 1: ADP <=> dADP. dADP + Thioredoxin disulfide + H2O <=> Thioredoxin + ADP (R02017, EC 1.17.4.1). Catalysed by ribonucleoside-diphosphate reductase alpha chain: nrdE (M3M36_02675); ribonucleoside-diphosphate reductase beta chain: nrdF (M3M36_02665).
Step 2: dADP <=> dATP. Reaction R01137. No gene is listed for this step.
Step 3: New starting compound: GDP <=> dGDP. dGDP + Thioredoxin disulfide + H2O <=> GDP + Thioredoxin (R02019, EC 1.17.4.1). Catalysed by ribonucleoside-diphosphate reductase alpha chain: nrdE; ribonucleoside-diphosphate reductase beta chain: nrdF.
Step 4: dGDP <=> dGTP. Reaction R01857. No gene is listed for this step.
Step 5: New starting compound: CDP <=> dCDP. dCDP + Thioredoxin disulfide + H2O <=> Thioredoxin + CDP (R02024, EC 1.17.4.1). Catalysed by ribonucleoside-diphosphate reductase alpha chain: nrdE; ribonucleoside-diphosphate reductase beta chain: nrdF.
Step 6: dCDP <=> dCTP. Reaction R02326. No gene is listed for this step.
Step 7: New starting compound: UDP <=> dUDP. dUDP + Thioredoxin disulfide + H2O <=> Thioredoxin + UDP (R02018, EC 1.17.4.1). Catalysed by ribonucleoside-diphosphate reductase alpha chain: nrdE; ribonucleoside-diphosphate reductase beta chain: nrdF.
Step 8: dUDP <=> dUTP. Reaction R02331. No gene is listed for this step.

## Reaction sequence 28 (genes listed for only part of it)
Step 1: UDP <=> dUDP. Reaction R02018 (nrdE, nrdF), as in step 7 of reaction sequence 27.
Step 2: dUDP <=> dUTP. Reaction R02331. No gene is listed for this step.
Step 3: dUTP <=> dUMP. dUTP + H2O <=> dUMP + Diphosphate (R02100, EC 3.6.1.23). Catalysed by dUTP diphosphatase: dut (M3M36_03280).
Step 4: dUMP <=> dTMP. dUMP + 5,10-Methylenetetrahydrofolate <=> Dihydrofolate + dTMP (R02101, EC 2.1.1.45). Catalysed by thymidylate synthase: M3M36_05525.
Step 5: dTMP <=> dTDP. ATP + dTMP <=> ADP + dTDP (R02094, EC 2.7.4.9). Catalysed by dTMP kinase: tmk (M3M36_04220).
Step 6: dTDP <=> dTTP. Reaction R02093. No gene is listed for this step.

## Reaction sequence 29 (genes listed for only part of it)
Step 1: IMP <=> N6-(1,2-Dicarboxyethyl)-AMP. GTP + IMP + L-Aspartate <=> GDP + Orthophosphate + N6-(1,2-Dicarboxyethyl)-AMP (R01135, EC 6.3.4.4). Catalysed by adenylosuccinate synthase: M3M36_00910.
Step 2: N6-(1,2-Dicarboxyethyl)-AMP <=> AMP. N6-(1,2-Dicarboxyethyl)-AMP <=> Fumarate + AMP (R01083, EC 4.3.2.2). Catalysed by adenylosuccinate lyase: purB.
Step 3: AMP <=> ADP. ATP + AMP <=> 2 ADP (R00127, EC 2.7.4.3). Catalysed by adenylate kinase: M3M36_03010.
Step 4: ADP <=> ATP. Reaction R00331. No gene is listed for this step.

## Reaction sequence 30 (genes listed for only part of it)
Step 1: UMP <=> UDP. ATP + UMP <=> ADP + UDP (R00158, EC 2.7.4.22). Catalysed by uridylate kinase: pyrH (M3M36_00245).
Step 2: UDP <=> UTP. Reaction R00156. No gene is listed for this step.
Step 3: UTP <=> CTP. ATP + UTP + Ammonia <=> ADP + Orthophosphate + CTP (R00571, EC 6.3.4.2). Catalysed by CTP synthase: M3M36_05700. Alternatively: ATP + UTP + L-Glutamine + H2O <=> ADP + Orthophosphate + CTP + L-Glutamate (R00573, EC 6.3.4.2). Catalysed by CTP synthase: M3M36_05700.
Step 4: CTP <=> CDP. Reaction R00570. No gene is listed for this step.

## Reaction sequence 31 (genes listed for only part of it)
Step 1: 3-Phospho-D-glycerate <=> 3-Phosphonooxypyruvate. 3-Phospho-D-glycerate + NAD+ <=> 3-Phosphonooxypyruvate + NADH + H+ (R01513, EC 1.1.1.95). Catalysed by D-3-phosphoglycerate dehydrogenase / 2-oxoglutarate reductase: M3M36_01660, M3M36_02495.
Step 2: 3-Phosphonooxypyruvate <=> O-Phospho-L-serine. O-Phospho-L-serine + 2-Oxoglutarate <=> 3-Phosphonooxypyruvate + L-Glutamate (R04173, EC 2.6.1.52). Catalysed by phosphoserine aminotransferase: serC (M3M36_01665).
Step 3: O-Phospho-L-serine <=> L-Serine. Reaction R00582. No gene is listed for this step.

## Further reactions
- Phosphoenolpyruvate <=> Oxaloacetate. Orthophosphate + Oxaloacetate <=> H2O + Phosphoenolpyruvate + CO2 (R00345, EC 4.1.1.31). Catalysed by phosphoenolpyruvate carboxylase: ppcA (M3M36_05925).
- Dihydropteroate <=> Dihydrofolate. ATP + Dihydropteroate + L-Glutamate <=> ADP + Orthophosphate + Dihydrofolate (R02237, EC 6.3.2.12, 6.3.2.17). Catalysed by dihydrofolate synthase / folylpolyglutamate synthase: M3M36_02450.
- Dihydrofolate <=> Tetrahydrofolate. Tetrahydrofolate + NAD+ <=> Dihydrofolate + NADH + H+ (R00936, EC 1.5.1.3). Catalysed by dihydrofolate reductase: M3M36_00385.
- Dihydrofolate <=> Tetrahydrofolate. Tetrahydrofolate + NADP+ <=> Dihydrofolate + NADPH + H+ (R00939, EC 1.5.1.3). Catalysed by dihydrofolate reductase: M3M36_00385.
- L-Methionine <=> S-Adenosyl-L-methionine. Orthophosphate + Diphosphate + S-Adenosyl-L-methionine <=> ATP + L-Methionine + H2O (R00177, EC 2.5.1.6). Catalysed by S-adenosylmethionine synthetase: metK (M3M36_05915).
- 5'-Methylthioadenosine <=> 5-Methylthio-D-ribose. 5'-Methylthioadenosine + H2O <=> Adenine + 5-Methylthio-D-ribose (R01401, EC 3.2.2.9). Catalysed by adenosylhomocysteine nucleosidase: M3M36_06590.
- Pyruvate <=> (S)-2-Acetolactate. (S)-2-Acetolactate + CO2 <=> 2 Pyruvate (R00226, EC 2.2.1.6). Catalysed by acetolactate synthase I/II/III large subunit: alsS (M3M36_00880).
- 3-Methyl-2-oxobutanoic acid <=> L-Valine. L-Valine + 2-Oxoglutarate <=> 3-Methyl-2-oxobutanoic acid + L-Glutamate (R01214, EC 2.6.1.42). Catalysed by branched-chain amino acid aminotransferase: M3M36_06465.
- 2-Oxobutanoate <=> (S)-2-Aceto-2-hydroxybutanoate. Pyruvate + 2-Oxobutanoate <=> (S)-2-Aceto-2-hydroxybutanoate + CO2 (R08648, EC 2.2.1.6). Catalysed by acetolactate synthase I/II/III large subunit: alsS.
- (S)-3-Methyl-2-oxopentanoic acid <=> L-Isoleucine. L-Isoleucine + 2-Oxoglutarate <=> (S)-3-Methyl-2-oxopentanoic acid + L-Glutamate (R02199, EC 2.6.1.42). Catalysed by branched-chain amino acid aminotransferase: M3M36_06465.
- L-Glutamate <=> L-Glutamyl-tRNA(Glu). tRNA(Glu) + L-Glutamate + ATP <=> L-Glutamyl-tRNA(Glu) + Diphosphate + AMP (R05578, EC 6.1.1.24). Catalysed by nondiscriminating glutamyl-tRNA synthetase: gltX (M3M36_03270).
- Riboflavin <=> FMN. ATP + Riboflavin <=> ADP + FMN (R00549, EC 2.7.1.26). Catalysed by riboflavin kinase / FMN adenylyltransferase: ribF (M3M36_01195).
- FMN <=> FAD. ATP + FMN <=> Diphosphate + FAD (R00161, EC 2.7.7.2). Catalysed by riboflavin kinase / FMN adenylyltransferase: ribF.
- 4-Amino-5-hydroxymethyl-2-methylpyrimidine diphosphate + 2-(2-Carboxy-4-methylthiazol-5-yl)ethyl phosphate <=> Thiamin monophosphate. 4-Amino-5-hydroxymethyl-2-methylpyrimidine diphosphate + 2-(2-Carboxy-4-methylthiazol-5-yl)ethyl phosphate <=> Thiamin monophosphate + Diphosphate + CO2 (R10712, EC 2.5.1.3). Catalysed by thiamine-phosphate pyrophosphorylase: thiE.
- N-Succinyl-2-L-amino-6-oxoheptanedioate <=> N-Succinyl-LL-2,6-diaminoheptanedioate. N-Succinyl-LL-2,6-diaminoheptanedioate + 2-Oxoglutarate <=> N-Succinyl-2-L-amino-6-oxoheptanedioate + L-Glutamate (R04475, EC 2.6.1.17). Catalysed by acetylornithine/N-succinyldiaminopimelate aminotransferase: M3M36_02860.
- Nicotinate D-ribonucleotide <=> Deamino-NAD+. ATP + Nicotinate D-ribonucleotide <=> Diphosphate + Deamino-NAD+ (R03005, EC 2.7.7.1). Catalysed by HTH-type transcriptional regulator, transcriptional repressor of NAD biosynthesis genes: M3M36_01905.
- Deamino-NAD+ <=> NAD+. ATP + Deamino-NAD+ + Ammonia <=> AMP + Diphosphate + NAD+ (R00189, EC 6.3.1.5). Catalysed by NAD+ synthase: nadE (M3M36_05670).
- L-Leucine <=> 4-Methyl-2-oxopentanoate. L-Leucine + 2-Oxoglutarate <=> 4-Methyl-2-oxopentanoate + L-Glutamate (R01090, EC 2.6.1.42). Catalysed by branched-chain amino acid aminotransferase: M3M36_06465.
- Anthraniloyl-CoA <=> 2-Methylquinolin-4-ol. Anthraniloyl-CoA + 2 Malonyl-CoA <=> 2-Methylquinolin-4-ol + 3 CO2 + 3 CoA (R12049, EC 2.3.1.-). Catalysed by acyl carrier protein: M3M36_04630, M3M36_05780.
- Indoleglycerol phosphate <=> Indole. Indoleglycerol phosphate <=> Indole + D-Glyceraldehyde 3-phosphate (R02340, EC 4.2.1.20). Catalysed by tryptophan synthase alpha chain: trpA; tryptophan synthase beta chain: trpB.
- 2-Dehydropantoate <=> (R)-Pantoate. (R)-Pantoate + NADP+ <=> 2-Dehydropantoate + NADPH + H+ (R02472, EC 1.1.1.169). Catalysed by 2-dehydropantoate 2-reductase: M3M36_04100.
- 2-Oxo-3-hydroxy-4-phosphobutanoate <=> O-Phospho-4-hydroxy-L-threonine. O-Phospho-4-hydroxy-L-threonine + 2-Oxoglutarate <=> 2-Oxo-3-hydroxy-4-phosphobutanoate + L-Glutamate (R05085, EC 2.6.1.52). Catalysed by phosphoserine aminotransferase: serC.
- Thiamin monophosphate <=> Thiamine. Thiamin monophosphate + H2O <=> Thiamine + Orthophosphate (R02135, EC 3.1.3.100). Catalysed by ribosome biogenesis GTPase / thiamine phosphate phosphatase: rsgA (M3M36_01875).
- Thiamine <=> Thiamin diphosphate. ATP + Thiamine <=> AMP + Thiamin diphosphate (R00619, EC 2.7.6.2). Catalysed by thiamine pyrophosphokinase: M3M36_01865.
- S-Adenosyl-L-homocysteine <=> S-Ribosyl-L-homocysteine. S-Adenosyl-L-homocysteine + H2O <=> S-Ribosyl-L-homocysteine + Adenine (R00194, EC 3.2.2.9). Catalysed by adenosylhomocysteine nucleosidase: M3M36_06590.
- L-Serine <=> O-Acetyl-L-serine. L-Serine + Acetyl-CoA <=> O-Acetyl-L-serine + CoA (R00586, EC 2.3.1.30). Catalysed by serine O-acetyltransferase: M3M36_00555.
- Ammonia <=> L-Glutamine. ATP + L-Glutamate + Ammonia <=> ADP + Orthophosphate + L-Glutamine (R00253, EC 6.3.1.2). Catalysed by glutamine synthetase: glnA (M3M36_06620).
- dTDP-glucose <=> dTDP-4-oxo-6-deoxy-D-glucose. dTDP-glucose <=> dTDP-4-oxo-6-deoxy-D-glucose + H2O (R06513, EC 4.2.1.46). Catalysed by dTDP-glucose 4,6-dehydratase: rfbB (M3M36_00580).
- 1D-myo-Inositol 3-phosphate <=> myo-Inositol. 1D-myo-Inositol 3-phosphate + H2O <=> myo-Inositol + Orthophosphate (R01187, EC 3.1.3.25). Catalysed by myo-inositol-1(or 4)-monophosphatase: M3M36_01160.
- 1-Acyl-sn-glycerol 3-phosphate <=> Phosphatidate. Phosphatidate + CoA <=> 1-Acyl-sn-glycerol 3-phosphate + Acyl-CoA (R02241, EC 2.3.1.51). Catalysed by 1-acyl-sn-glycerol-3-phosphate acyltransferase: M3M36_00210.
- (S)-1-Pyrroline-5-carboxylate <=> L-Proline. L-Proline + NAD+ <=> (S)-1-Pyrroline-5-carboxylate + NADH + H+ (R01248, EC 1.5.1.2). Catalysed by pyrroline-5-carboxylate reductase: M3M36_00975.
- Prephenate <=> 3-(4-Hydroxyphenyl)pyruvate. Prephenate + NAD+ <=> 3-(4-Hydroxyphenyl)pyruvate + CO2 + NADH + H+ (R01728, EC 1.3.1.12). Catalysed by prephenate dehydrogenase: M3M36_05375.
- Phosphatidate <=> CDP-diacylglycerol. CTP + Phosphatidate <=> Diphosphate + CDP-diacylglycerol (R01799, EC 2.7.7.41). Catalysed by phosphatidate cytidylyltransferase: M3M36_06550.
- D-Glucose 1-phosphate <=> D-Glucose 6-phosphate (R08639, EC 5.4.2.2). Catalysed by phosphoglucomutase: M3M36_02075.
- D-Ribose 5-phosphate <=> 5-Phospho-alpha-D-ribose 1-diphosphate. ATP + D-Ribose 5-phosphate <=> AMP + 5-Phospho-alpha-D-ribose 1-diphosphate (R01049, EC 2.7.6.1). Catalysed by ribose-phosphate pyrophosphokinase: M3M36_01550, M3M36_03400.
- D-Ribose 5-phosphate + D-Glyceraldehyde 3-phosphate + L-Glutamine <=> Pyridoxal phosphate. D-Ribose 5-phosphate + D-Glyceraldehyde 3-phosphate + L-Glutamine <=> Pyridoxal phosphate + L-Glutamate + 3 H2O + Orthophosphate (R10089, EC 4.3.3.6). Catalysed by pyridoxal 5'-phosphate synthase pdxT subunit: pdxT (M3M36_01910).
- Malonyl-[acyl-carrier protein] + Hexadecanoyl-[acp] <=> 3-Oxostearoyl-[acp]. Hexadecanoyl-[acp] + Malonyl-[acyl-carrier protein] <=> 3-Oxostearoyl-[acp] + Acyl-carrier protein + CO2 (R07762, EC 2.3.1.179). Catalysed by 3-oxoacyl-[acyl-carrier-protein] synthase II: fabF.
- 3-Oxostearoyl-[acp] <=> (3R)-3-Hydroxyoctadecanoyl-[acyl-carrier protein]. 3-Oxostearoyl-[acp] + NADPH + H+ <=> (3R)-3-Hydroxyoctadecanoyl-[acyl-carrier protein] + NADP+ (R07763, EC 1.1.1.100). Catalysed by 3-oxoacyl-[acyl-carrier protein] reductase: M3M36_01465, M3M36_04645, M3M36_05455.
- (3R)-3-Hydroxyoctadecanoyl-[acyl-carrier protein] <=> (2E)-Octadecenoyl-[acp]. (3R)-3-Hydroxyoctadecanoyl-[acyl-carrier protein] <=> (2E)-Octadecenoyl-[acp] + H2O (R07764, EC 2.3.1.-, 4.2.1.-). Catalysed by 3-hydroxyacyl-[acyl-carrier-protein] dehydratase: fabZ.
- (2E)-Octadecenoyl-[acp] <=> Octadecanoyl-[acyl-carrier protein]. (2E)-Octadecenoyl-[acp] + NADH + H+ <=> Octadecanoyl-[acyl-carrier protein] + NAD+ (R07765, EC 1.3.1.9). Catalysed by enoyl-[acyl-carrier protein] reductase II: M3M36_04635.
- CoA <=> Acyl-carrier protein. CoA + Apo-[acyl-carrier protein] <=> Adenosine 3',5'-bisphosphate + Acyl-carrier protein (R01625, EC 2.7.8.7). Catalysed by holo-[acyl-carrier protein] synthase: acpS (M3M36_04835).
- Propanoyl-CoA <=> Propanoyl phosphate. Propanoyl-CoA + Orthophosphate <=> Propanoyl phosphate + CoA (R00921, EC 2.3.1.8). Catalysed by phosphate acetyltransferase: pta.
- L-Glutamate <=> L-Glutamine. L-Glutamine + H2O <=> L-Glutamate + Ammonia (R00256, EC 3.5.1.2, 6.3.5.5). Catalysed by carbamoyl-phosphate synthase large subunit: M3M36_01290, carB; carbamoyl-phosphate synthase small subunit: M3M36_01295, M3M36_05870; phosphoribosylformylglycinamidine synthase subunit PurQ / glutaminase: purQ.
- L-Glutamate <=> D-Glutamate (R00260, EC 5.1.1.3). Catalysed by glutamate racemase: murI (M3M36_02045).
- Pyridoxine <=> Pyridoxine phosphate. ATP + Pyridoxine <=> ADP + Pyridoxine phosphate (R01909, EC 2.7.1.35). Catalysed by pyridoxine kinase: M3M36_00360.
- Pyruvate <=> Acetyl phosphate. Pyruvate + Orthophosphate + Oxygen <=> Acetyl phosphate + Hydrogen peroxide + CO2 (R00207, EC 1.2.3.3). Catalysed by pyruvate oxidase: spxB (M3M36_00500).
- Pyruvate <=> (S)-Lactate. (S)-Lactate + NAD+ <=> Pyruvate + NADH + H+ (R00703, EC 1.1.1.27). Catalysed by L-lactate dehydrogenase: M3M36_04455.
- Pyruvate <=> (R)-Lactate. (R)-Lactate + NAD+ <=> Pyruvate + NADH + H+ (R00704, EC 1.1.1.28). Catalysed by D-lactate dehydrogenase: M3M36_02415, M3M36_02420.
- Pyruvate <=> L-Cysteine. L-Cysteine + H2O <=> Hydrogen sulfide + Pyruvate + Ammonia (R00782, EC 4.4.1.13). Catalysed by cysteine-S-conjugate beta-lyase: M3M36_02600.
- L-Cystine <=> Thiocysteine. L-Cystine + H2O <=> Pyruvate + Ammonia + Thiocysteine (R02408, EC 4.4.1.13). Catalysed by cysteine-S-conjugate beta-lyase: M3M36_02600.
- D-Alanine <=> D-Alanyl-D-alanine. ATP + 2 D-Alanine <=> ADP + Orthophosphate + D-Alanyl-D-alanine (R01150, EC 6.3.2.4). Catalysed by D-alanine-D-alanine ligase: M3M36_05140.
- D-Alanine <=> O-D-Alanyl-poly(ribitol phosphate). ATP + D-Alanine + Poly(ribitol phosphate) <=> AMP + Diphosphate + O-D-Alanyl-poly(ribitol phosphate) (R02718, EC 6.1.1.13). Catalysed by D-alanine--poly(phosphoribitol) ligase subunit 1: dltA (M3M36_04815); D-alanine--poly(phosphoribitol) ligase subunit 2: dltC (M3M36_04825).
- Phosphoenolpyruvate <=> Pyruvate. Nucleoside triphosphate + Pyruvate <=> NDP + Phosphoenolpyruvate (R02320, EC 2.7.1.40). Catalysed by pyruvate kinase: pyk.
- D-Glutamate <=> D-Glutamine. D-Glutamine + H2O <=> D-Glutamate + Ammonia (R01579, EC 3.5.1.2). Catalysed by phosphoribosylformylglycinamidine synthase subunit PurQ / glutaminase: purQ.
- (S)-Malate <=> (S)-Lactate. (S)-Malate <=> (S)-Lactate + CO2 (R11074, EC 4.1.1.101). Catalysed by malolactic enzyme: M3M36_03550.
- GTP <=> Guanosine 3'-diphosphate 5'-triphosphate. ATP + GTP <=> AMP + Guanosine 3'-diphosphate 5'-triphosphate (R00429, EC 2.7.6.5). Catalysed by GTP diphosphokinase / guanosine-3',5'-bis(diphosphate) 3'-diphosphatase: M3M36_01275; GTP pyrophosphokinase: M3M36_06155.
- Guanosine 3'-diphosphate 5'-triphosphate <=> Guanosine 3',5'-bis(diphosphate). Guanosine 3'-diphosphate 5'-triphosphate + H2O <=> Guanosine 3',5'-bis(diphosphate) + Orthophosphate (R03409, EC 3.6.1.11, 3.6.1.40). Catalysed by exopolyphosphatase / guanosine-5'-triphosphate,3'-diphosphate pyrophosphatase: M3M36_04505.
- Guanosine 3',5'-bis(diphosphate) <=> GDP. Guanosine 3',5'-bis(diphosphate) + H2O <=> GDP + Diphosphate (R00336, EC 3.1.7.2). Catalysed by GTP diphosphokinase / guanosine-3',5'-bis(diphosphate) 3'-diphosphatase: M3M36_01275.
- GDP <=> GTP. GTP + Pyruvate <=> GDP + Phosphoenolpyruvate (R00430, EC 2.7.1.40). Catalysed by pyruvate kinase: pyk.
- Guanine <=> GMP. GMP + Diphosphate <=> Guanine + 5-Phospho-alpha-D-ribose 1-diphosphate (R01229, EC 2.4.2.22, 2.4.2.8). Catalysed by hypoxanthine phosphoribosyltransferase: hpt (M3M36_05020); xanthine phosphoribosyltransferase: M3M36_02745.
- Xanthine <=> Xanthosine 5'-phosphate. Xanthosine 5'-phosphate + Diphosphate <=> Xanthine + 5-Phospho-alpha-D-ribose 1-diphosphate (R02142, EC 2.4.2.22, 2.4.2.8). Catalysed by hypoxanthine phosphoribosyltransferase: hpt; xanthine phosphoribosyltransferase: M3M36_02745.
- dGTP <=> dGMP. dGTP + H2O <=> dGMP + Diphosphate (R01855, EC 3.6.1.-). Catalysed by XTP/dITP diphosphohydrolase: M3M36_00130, rdgB (M3M36_02040).
- Dihydrofolate <=> Folate. Dihydrofolate + NAD+ <=> Folate + NADH + H+ (R02235, EC 1.5.1.3). Catalysed by dihydrofolate reductase: M3M36_00385.
- Folate <=> Tetrahydrofolate. Tetrahydrofolate + 2 NAD+ <=> Folate + 2 NADH + 2 H+ (R00937, EC 1.5.1.3). Catalysed by dihydrofolate reductase: M3M36_00385.
- Folinic acid <=> 5,10-Methenyltetrahydrofolate. ATP + Folinic acid + H+ <=> ADP + Orthophosphate + 5,10-Methenyltetrahydrofolate (R02301, EC 6.3.3.2). Catalysed by 5-formyltetrahydrofolate cyclo-ligase: M3M36_00480.
- Tetrahydrofolate <=> 10-Formyltetrahydrofolate. L-Methionyl-tRNA + 10-Formyltetrahydrofolate <=> Tetrahydrofolate + N-Formylmethionyl-tRNA (R03940, EC 2.1.2.9). Catalysed by methionyl-tRNA formyltransferase: fmt (M3M36_01895).
- Tetrahydrofolate <=> 5,10-Methenyltetrahydrofolate. 5'-Phosphoribosylglycinamide + 5,10-Methenyltetrahydrofolate + H2O <=> 5'-Phosphoribosyl-N-formylglycinamide + Tetrahydrofolate (R04326, EC 2.1.2.2). Catalysed by phosphoribosylglycinamide formyltransferase 1: purN.
- Folate <=> Tetrahydrofolate. Tetrahydrofolate + 2 NADP+ <=> Folate + 2 NADPH + 2 H+ (R00940, EC 1.5.1.3). Catalysed by dihydrofolate reductase: M3M36_00385.
- Dihydrofolate <=> Folate. Dihydrofolate + NADP+ <=> Folate + NADPH + H+ (R02236, EC 1.5.1.3). Catalysed by dihydrofolate reductase: M3M36_00385.
- L-Methionine <=> Methanethiol. O-Acetyl-L-homoserine + Methanethiol <=> L-Methionine + Acetate (R00651, EC 2.5.1.49). Catalysed by O-acetylhomoserine (thiol)-lyase: M3M36_02610.
- AMP <=> Adenine. AMP + Diphosphate <=> Adenine + 5-Phospho-alpha-D-ribose 1-diphosphate (R00190, EC 2.4.2.7). Catalysed by adenine phosphoribosyltransferase: M3M36_01730.

This pathway is Metabolic pathways - Fructobacillus americanaquae.
KEGG pathway fru01100
